Path2Models BMID000000140620: Nicotinate and nicotinamide metabolism
Organism: Komagataella pastoris (strain GS115 / ATCC 20864)
12 reactions and 11 genes.
The model assigns no subsystems; reactions are grouped by the KEGG pathway of their KEGG reaction, so a group may be only a fragment of its pathway. Arrows are two-way because the pipeline did not curate directions.

1. Nicotinate-nucleotide:pyrophosphate phosphoribosyltransferase (carboxylating) (MNXR55770_i), EC 2.4.2.19
   2 H(+) + 5-phosphoribosyl diphosphate + quinolinate(2-) <-> diphosphate(3-) + CO(2) + nicotinate beta-D-ribonucleotide  (intracellular)
   Genes: PAS_chr3_0915

2. ATP:beta-D-ribosylnicotinate 5-phosphotransferase (MNXR3821_i), EC 2.7.1.173
   H(+) + nicotinate beta-D-ribonucleotide + ADP <-> beta-D-ribosylnicotinate + ATP  (intracellular)
   Genes: PAS_chr2_2_0359

3. Nicotinate D-ribonucleoside:orthophosphate ribosyltransferase (MNXR3856_i), EC 2.4.2.1
   H(+) + nicotinate + alpha-D-ribose 1-phosphate(2-) <-> beta-D-ribosylnicotinate + phosphate  (intracellular)
   Genes: PAS_chr1_1_0132

4. ATP:nicotinamide-nucleotide adenylyltransferase (MNXR3836_i), EC 2.7.7.1, 2.7.7.18
   H(+) + nicotinate beta-D-ribonucleotide + ATP <-> diphosphate(3-) + deamido-NAD(2-)  (intracellular)
   Genes: PAS_chr1_4_0181

5. Deamido-NAD+:L-glutamine amido-ligase (AMP-forming) (MNXR33034_i), EC 6.3.1.5, 6.3.5.1
   H2O + ATP + deamido-NAD(2-) + L-glutamine zwitterion <-> H(+) + diphosphate(3-) + AMP + NAD(+) + L-glutamate  (intracellular)
   Genes: PAS_chr4_0233

6. ATP:nicotinamide-nucleotide adenylyltransferase (MNXR3827_i), EC 2.7.7.1, 2.7.7.18
   H(+) + ATP + beta-nicotinamide D-ribonucleotide <-> diphosphate(3-) + NAD(+)  (intracellular)
   Genes: PAS_chr1_4_0181

7. NAD nucleosidase, mitochondrial (MNXR3760_i), EC 3.2.2.5, 3.2.2.6, 3.5.1.-
   H2O + NAD(+) <-> H(+) + nicotinamide + ADP-D-ribose  (intracellular)
   Genes: PAS_chr1_1_0374 or PAS_chr1_4_0315 or PAS_chr2_1_0513 or PAS_chr4_0474

8. Nicotinamide amidohydrolase (MNXR3835_i), EC 3.5.1.19
   H2O + nicotinamide <-> NH4(+) + nicotinate  (intracellular)
   Genes: PAS_chr3_0361

9. Nicotinate D-ribonucleotide:diphosphate phosphoribosyltransferase (MNXR55749_i), EC 2.4.2.11
   H(+) + nicotinate + 5-phosphoribosyl diphosphate <-> diphosphate(3-) + nicotinate beta-D-ribonucleotide  (intracellular)
   Genes: PAS_chr2_1_0221

10. deamido-NAD+:ammonia ligase (AMP-forming) (MNXR3769_i), EC 6.3.1.5, 6.3.5.1
   H(+) + diphosphate(3-) + AMP + NAD(+) <-> NH4(+) + ATP + deamido-NAD(2-)  (intracellular)
   Genes: PAS_chr4_0233

11. N-Ribosylnicotinamide:orthophosphate ribosyltransferase (MNXR4360_i), EC 2.4.2.1
   H(+) + nicotinamide + alpha-D-ribose 1-phosphate(2-) <-> beta-nicotinamide D-riboside + phosphate  (intracellular)
   Genes: PAS_chr1_1_0132

12. ATP:N-ribosylnicotinamide 5'-phosphotransferase (MNXR4644_i), EC 2.7.1.22
   H(+) + beta-nicotinamide D-ribonucleotide + ADP <-> beta-nicotinamide D-riboside + ATP  (intracellular)
   Genes: PAS_chr2_2_0359

Genes: PAS_chr3_0915, PAS_chr2_2_0359, PAS_chr1_1_0132, PAS_chr1_4_0181, PAS_chr4_0233, PAS_chr2_1_0221, PAS_chr3_0361, PAS_chr1_1_0374, PAS_chr1_4_0315, PAS_chr2_1_0513, PAS_chr4_0474